One subsystem of Enterobacter-Hormaechei (paromita98/RECONSTRUCTION-OF-GENOME-SCALE-METABOLIC-MODEL), a genome-scale metabolic model of Enterobacter hormaechei: 13 reactions and 7 genes.

1. glycerol-3-phosphate dehydrogenase (menaquinone 7), EC 1.1.5.3
   Glycerol-3-phosphate + Menaquinone 7 -> Glycerone-phosphate + mql7  (cytosol)
   Genes: NZ_CP035385_1_3252181_3253797 and NZ_CP035385_1_3253799_3254974 and NZ_CP035385_1_3255013_3256179

2. sn-glycerol 3-phosphate:ubiquinone-8 oxidoreductase, EC 1.1.5.3
   Glycerol-3-phosphate + Ubiquinone-8 -> Glycerone-phosphate + Ubiquinol-8  (cytosol)
   Genes: NZ_CP035385_1_3252181_3253797 and NZ_CP035385_1_3253799_3254974 and NZ_CP035385_1_3255013_3256179

3. glycerol-3-phosphate dehydrogenase (methylmenaquinone 7), EC 1.1.5.3
   Glycerol-3-phosphate + methylmenaquinone 7 -> Glycerone-phosphate + methymenaquinol 7  (cytosol)
   Genes: NZ_CP035385_1_3252181_3253797 and NZ_CP035385_1_3253799_3254974 and NZ_CP035385_1_3255013_3256179

4. sn-glycerol 3-phosphate:ubiquinone oxidoreductase, EC 1.1.5.3
   Glycerol-3-phosphate + Q -> Glycerone-phosphate + QH2  (cytosol)
   Genes: NZ_CP035385_1_3252181_3253797 and NZ_CP035385_1_3253799_3254974 and NZ_CP035385_1_3255013_3256179

5. sn-glycerol 3-phosphate:quinone oxidoreductase, EC 1.1.5.3
   Glycerol-3-phosphate + Chinone -> Glycerone-phosphate + Quinol  (cytosol)
   Genes: NZ_CP035385_1_3252181_3253797 and NZ_CP035385_1_3253799_3254974 and NZ_CP035385_1_3255013_3256179

6. fumarate reductase, EC 1.3.5.1
   Fumarate + Menaquinol 8 -> Succinate + Menaquinone 8  (cytosol)
   Genes: (NZ_CP035385_1_1320998_1322761 or NZ_CP035385_1_1322780_1323493 or NZ_CP035385_1_413145_411496) and NZ_CP035385_1_410719_410327

7. fumarate reductase complex (i.e. FRD, involved in anaerobic respiration, repressed in aerobic respiration), EC 1.3.5.1
   Succinate + Ubiquinone-8 -> Fumarate + Ubiquinol-8  (cytosol)
   Genes: (NZ_CP035385_1_1320998_1322761 or NZ_CP035385_1_1322780_1323493 or NZ_CP035385_1_413145_411496) and NZ_CP035385_1_410719_410327

8. fumarate reductase, EC 1.3.5.1
   Fumarate + 2-Demethylmenaquinol 8 -> Succinate + 2-Demethylmenaquinone 8  (cytosol)
   Genes: (NZ_CP035385_1_1320998_1322761 or NZ_CP035385_1_1322780_1323493 or NZ_CP035385_1_413145_411496) and NZ_CP035385_1_410719_410327

9. Succinic dehydrogenase, EC 1.3.5.1
   Succinate + Ubiquinone-6 -> Fumarate + Ubiquinol-6  (cytosol)
   Genes: (NZ_CP035385_1_1320998_1322761 or NZ_CP035385_1_1322780_1323493 or NZ_CP035385_1_413145_411496) and NZ_CP035385_1_410719_410327

10. succinate dehydrogenase (menaquinol 7:0 proton), EC 1.3.5.1
   Fumarate [cytosol] + mql7 [extracellular space] <-> Succinate [cytosol] + Menaquinone 7 [extracellular space]
   Genes: (NZ_CP035385_1_1320998_1322761 or NZ_CP035385_1_1322780_1323493 or NZ_CP035385_1_413145_411496) and NZ_CP035385_1_410719_410327

11. succinate dehydrogenase (methylmenaquinol 7: 0proton), EC 1.3.5.1
   Fumarate [cytosol] + methymenaquinol 7 [extracellular space] -> Succinate [cytosol] + methylmenaquinone 7 [extracellular space]
   Genes: (NZ_CP035385_1_1320998_1322761 or NZ_CP035385_1_1322780_1323493 or NZ_CP035385_1_413145_411496) and NZ_CP035385_1_410719_410327

12. anaerobic glycerol-3-phosphate dehydrogenase, EC 1.1.5.3
   Glycerol-3-phosphate + 2-Demethylmenaquinone 8 -> Glycerone-phosphate + 2-Demethylmenaquinol 8  (cytosol)
   Genes: NZ_CP035385_1_3252181_3253797 and NZ_CP035385_1_3253799_3254974 and NZ_CP035385_1_3255013_3256179

13. glycerol-3-phosphate dehydrogenase (menaquinone-8), EC 1.1.5.3
   Glycerol-3-phosphate + Menaquinone 8 -> Glycerone-phosphate + Menaquinol 8  (cytosol)
   Genes: NZ_CP035385_1_3252181_3253797 and NZ_CP035385_1_3253799_3254974 and NZ_CP035385_1_3255013_3256179

Subsystem: glycerol-3-phosphate to fumarate electron transfer